Metabolite Repair in an organism or community that the file does not name
Subsystem of YT_bin_6_pep (JianfengLiu1/Biohydrogen_GEMs_iMeta), a genome-scale metabolic model of an organism or community that the file does not name. It holds 8 reactions and 2 genes.
The model file names no subsystems; reactions are grouped by the subsystem or pathway that their identifiers have in BiGG, VMH, KEGG or MetaCyc, so a group may be only a fragment of its pathway.

- H2O + NADH => (R)-NADHX in the cytosol. NADH hydratase, encoded by YT_bin_6_GM000196 (can also be spontaneous).
- Adenosine 5'-(3-{5-[(2S)-5-carbamoyl-2-hydroxy-3,4-dihydropyridin-1-yl]-5-deoxy-?-D-ribofuranosyl} dihydrogen diphosphate) <=> (R)-NADHX in the cytosol. NADHX epimerase, encoded by YT_bin_6_GM000943.
- H2O + NADH => Adenosine 5'-(3-{5-[(2S)-5-carbamoyl-2-hydroxy-3,4-dihydropyridin-1-yl]-5-deoxy-?-D-ribofuranosyl} dihydrogen diphosphate) in the cytosol. NADH hydratase, encoded by YT_bin_6_GM000196 (can also be spontaneous).
- ADP + Adenosine 5'-(3-{5-[(2S)-5-carbamoyl-2-hydroxy-3,4-dihydropyridin-1-yl]-5-deoxy-?-D-ribofuranosyl} dihydrogen diphosphate) => AMP + H+ + NADH + Phosphate in the cytosol. NADHX dehydratase, encoded by YT_bin_6_GM000943.
- H2O + NADPH => (R)-NADPHX in the cytosol. NADPH hydratase, encoded by YT_bin_6_GM000196 (can also be spontaneous).
- (R)-NADPHX <=> (S)-NADPHX in the cytosol. NADPHX epimerase, encoded by YT_bin_6_GM000943.
- ADP + (S)-NADPHX => AMP + H+ + NADPH + Phosphate in the cytosol. NADPHX dehydratase, encoded by YT_bin_6_GM000943.
- H2O + NADPH => (S)-NADPHX in the cytosol. NADPH hydratase, encoded by YT_bin_6_GM000196 (can also be spontaneous).